Transport, extracellular in Acinetobacter pittii PHEA 2
Subsystem of EMBL GEMs Acinetobacter pittii PHEA 2, a genome-scale metabolic model of Acinetobacter pittii PHEA 2. It holds 46 reactions and 33 genes.
The model file names no subsystems; reactions are grouped by the subsystem or pathway that their identifiers have in BiGG, VMH, KEGG or MetaCyc, so a group may be only a fragment of its pathway.

reaction | equation | compartment | EC | gene rule | PMID
ABUTt2r: 4 aminobutyrate reversible transport in via proton symport | 4-Aminobutanoate [extracellular space] + H+ [extracellular space] ⇌ 4-Aminobutanoate [cytosol] + H+ [cytosol] | several | - | YP_004995705.1 or YP_004997015.1 | -
ACACt2: Acetoacetate transport via proton symport | Acetoacetate [extracellular space] + H+ [extracellular space] ⇌ Acetoacetate [cytosol] + H+ [cytosol] | several | - | YP_004995363.1 | -
ACALDt: Acetaldehyde reversible transport | Acetaldehyde [extracellular space] ⇌ Acetaldehyde [cytosol] | several | - | none (spontaneous) | -
ADEt2: Adenine transport in via proton symport | Adenine [extracellular space] + H+ [extracellular space] → Adenine [cytosol] + H+ [cytosol] | several | - | YP_004996566.1 | -
AKGt2r: 2 oxoglutarate reversible transport via symport | 2-Oxoglutarate [extracellular space] + H+ [extracellular space] ⇌ 2-Oxoglutarate [cytosol] + H+ [cytosol] | several | - | YP_004995355.1 | -
ALAt2r: L alanine reversible transport via proton symport | L-Alanine [extracellular space] + H+ [extracellular space] ⇌ L-Alanine [cytosol] + H+ [cytosol] | several | - | YP_004996337.1 or YP_004996515.1 or YP_004997293.1 | -
ARGt2r: L arganine reversible transport via proton symport | L-Arginine [extracellular space] + H+ [extracellular space] → L-Arginine [cytosol] + H+ [cytosol] | several | - | YP_004994947.1 | -
ARGt5r: ARGtiDF | L-Arginine [extracellular space] ⇌ L-Arginine [cytosol] | several | - | YP_004994947.1 | -
ASPt2_2: Aspartate transport via proton symport (2 H) | L-Aspartate [extracellular space] + 2 H+ [extracellular space] → L-Aspartate [cytosol] + 2 H+ [cytosol] | several | - | YP_004996040.1 | -
BUTt2r: Butyrate transport via proton symport, reversible | Butyrate (n-C4:0) [extracellular space] + H+ [extracellular space] ⇌ Butyrate (n-C4:0) [cytosol] + H+ [cytosol] | several | - | YP_004995363.1 | -
BZt: Benzoate transport (diffusion) | Benzoate [extracellular space] ⇌ Benzoate [cytosol] | several | - | none (spontaneous) | -
CHLt2: Choline transport via proton symport | Choline [extracellular space] + H+ [extracellular space] ⇌ Choline [cytosol] + H+ [cytosol] | several | - | YP_004994385.1 or YP_004994476.1 | -
CO2t: CO2 transporter via diffusion | CO2 [extracellular space] ⇌ CO2 [cytosol] | several | - | none (spontaneous) | -
DADNt2: Deoxyadenosine transport in via proton symport | Deoxyadenosine [extracellular space] + H+ [extracellular space] → Deoxyadenosine [cytosol] + H+ [cytosol] | several | - | YP_004995154.1 | -
D_LACt2: D lactate transport via proton symport | H+ [extracellular space] + D-Lactate [extracellular space] ⇌ H+ [cytosol] + D-Lactate [cytosol] | several | - | YP_004997259.1 | -
FUMt2_2: Fumarate transport via proton symport (2 H) | Fumarate [extracellular space] + 2 H+ [extracellular space] → Fumarate [cytosol] + 2 H+ [cytosol] | several | - | YP_004996040.1 | -
GLYCLTt2r: Glycolate transport via proton symport, reversible | Glycolate [extracellular space] + H+ [extracellular space] ⇌ Glycolate [cytosol] + H+ [cytosol] | several | - | YP_004997259.1 | -
GLYt2r: Glycine reversible transport via proton symport | Glycine [extracellular space] + H+ [extracellular space] ⇌ Glycine [cytosol] + H+ [cytosol] | several | - | YP_004994385.1 or YP_004997293.1 | -
GSNt2: Guanosine transport in via proton symport | Guanosine [extracellular space] + H+ [extracellular space] → Guanosine [cytosol] + H+ [cytosol] | several | - | YP_004995154.1 | -
GUAt2r: Guanine reversible transport via proton symport | Guanine [extracellular space] + H+ [extracellular space] → Guanine [cytosol] + H+ [cytosol] | several | - | YP_004994687.1 or YP_004996566.1 | -
H2Ot: H2O transport via diffusion | H2O [extracellular space] ⇌ H2O [cytosol] | several | - | YP_004996981.1 (can also be spontaneous) | -
H2St | Hydrogen sulfide [extracellular space] ⇌ Hydrogen sulfide [cytosol] | several | - | none (spontaneous) | -
HXANt2r: Hypoxanthine reversible transport via proton symport | H+ [extracellular space] + Hypoxanthine [extracellular space] → H+ [cytosol] + Hypoxanthine [cytosol] | several | - | YP_004994687.1 | -
Kt2r: Potassium reversible transport  via proton symport | H+ [extracellular space] + Potassium [extracellular space] → H+ [cytosol] + Potassium [cytosol] | several | - | YP_004995235.1 or YP_004995666.1 or (YP_004995666.1 and YP_004995667.1) | -
LCTSt: Lactose transport via proton symport | H+ [extracellular space] + Lactose [extracellular space] ⇌ H+ [cytosol] + Lactose [cytosol] | several | - | - | -
L_LACt2r: L lactate reversible transport via proton symport | H+ [extracellular space] + L-Lactate [extracellular space] ⇌ H+ [cytosol] + L-Lactate [cytosol] | several | - | YP_004997259.1 | -
LYSt2r: L lysine reversible transport via proton symport | H+ [extracellular space] + L-Lysine [extracellular space] → H+ [cytosol] + L-Lysine [cytosol] | several | - | YP_004996568.1 | -
LYSt5r: LYStiDF | L-Lysine [extracellular space] ⇌ L-Lysine [cytosol] | several | - | YP_004994947.1 | -
MALt2_2: Malate transport via proton symport (2 H) | 2 H+ [extracellular space] + L-Malate [extracellular space] → 2 H+ [cytosol] + L-Malate [cytosol] | several | - | YP_004996040.1 | -
MELIBt2: Melibiose transport in via symport | H+ [extracellular space] + Melibiose [extracellular space] → H+ [cytosol] + Melibiose [cytosol] | several | - | - | -
NAt3_1: Sodium proton antiporter  HNA is 11 | Sodium [cytosol] + H+ [extracellular space] → H+ [cytosol] + Sodium [extracellular space] | several | - | YP_004997515.1 or YP_004997517.1 or YP_004997518.1 or YP_004997519.1 or YP_004997520.1 | -
NAt3_15: Sodium proton antiporter (H:NA is 1.5) | 2 Sodium [cytosol] + 3 H+ [extracellular space] → 3 H+ [cytosol] + 2 Sodium [extracellular space] | several | - | YP_004997467.1 | -
NH4t: Ammonia reversible transport | Ammonium [extracellular space] ⇌ Ammonium [cytosol] | several | - | none (spontaneous) | -
NMNP: NMN permease | NMN [extracellular space] → NMN [cytosol] | several | - | YP_004994488.1 | -
O2t: O2 transport  diffusion | O2 [extracellular space] ⇌ O2 [cytosol] | several | - | none (spontaneous) | -
PIt2r: Phosphate reversible transport via symport | H+ [extracellular space] + Phosphate [extracellular space] ⇌ H+ [cytosol] + Phosphate [cytosol] | several | - | YP_004994520.1 | -
PROt2r: L proline reversible transport via proton symport | H+ [extracellular space] + L-Proline [extracellular space] ⇌ H+ [cytosol] + L-Proline [cytosol] | several | - | YP_004995705.1 or YP_004997845.1 | -
PROt4: Na+/Proline-L symporter | Sodium [extracellular space] + L-Proline [extracellular space] → Sodium [cytosol] + L-Proline [cytosol] | several | - | YP_004995187.1 | -
SERt4: L-serine via sodium symport | Sodium [extracellular space] + L-Serine [extracellular space] → Sodium [cytosol] + L-Serine [cytosol] | several | - | YP_004995195.1 | -
SPMDt3: Spermidine transport out via proton antiport | Spermidine [cytosol] + H+ [extracellular space] → H+ [cytosol] + Spermidine [extracellular space] | several | - | YP_004997020.1 | -
SUCCt2_2: Succinate transport via proton symport (2 H) | 2 H+ [extracellular space] + Succinate [extracellular space] → 2 H+ [cytosol] + Succinate [cytosol] | several | - | YP_004996040.1 | -
SUCCt2r: Succinate transport via proton symport | H+ [extracellular space] + Succinate [extracellular space] ⇌ H+ [cytosol] + Succinate [cytosol] | several | - | YP_004995116.1 | -
THRt4: L-threonine  via sodium symport | Sodium [extracellular space] + L-Threonine [extracellular space] → Sodium [cytosol] + L-Threonine [cytosol] | several | - | YP_004995195.1 | -
XTSNt2: Xanthosine transport in via proton symport | H+ [extracellular space] + Xanthosine [extracellular space] ⇌ H+ [cytosol] + Xanthosine [cytosol] | several | - | YP_004995154.1 | -
ORNt: Ornithine transport via diffusion | Ornithine [extracellular space] ⇌ Ornithine [cytosol] | several | - | YP_004994947.1 | -
PTRCORNt7: Putrescine/ornithine antiporter | Ornithine [cytosol] + Putrescine [extracellular space] ⇌ Putrescine [cytosol] + Ornithine [extracellular space] | several | - | YP_004994947.1 | -